A KEGG organism pathway
Organism: Serratia sp. SCBI (Prokaryotes > Bacteria > Enterobacteria > Serratia)
Projected from a reference pathway through KEGG orthologs, so not all of it need apply to this organism.
Only part of this genome's gene assignments is listed here.

Reactions:
- Malonyl-CoA => Dodecanoyl-[acyl-carrier protein]. Malonyl-CoA + Acetyl-CoA <=> Dodecanoyl-[acyl-carrier protein] (R11671). Catalysed by 3-oxoacyl-[acyl-carrier protein] reductase: SERRSCBI_02735, fabG (SERRSCBI_08965), SERRSCBI_14630, SERRSCBI_18630, SERRSCBI_21265; [acyl-carrier-protein] S-malonyltransferase: SERRSCBI_08960.

This pathway is Prodigiosin biosynthesis - Serratia sp. SCBI.
KEGG pathway sers00333
Class: Metabolism > Biosynthesis of other secondary metabolites
